Path2Models BMID000000140236: Nitrotoluene degradation
Organism: Azospira oryzae (strain ATCC BAA-33 / DSM 13638 / PS)
4 reactions and 4 genes.
The model assigns no subsystems; reactions are grouped by the KEGG pathway of their KEGG reaction, so a group may be only a fragment of its pathway. Arrows are two-way because the pipeline did not curate directions.

1. R08034, EC 1.12.7.2, 1.12.99.6, 1.2.7.1, 1.2.7.4, 1.2.99.2, 2.1.1.245
   2,4-Diamino-6-nitrotoluene <=> 2,4-Diamino-6-hydroxylaminotoluene  (intracellular)
   Genes: Dsui_3009 or Dsui_3012

2. R08042, EC 1.-.-.-
   H2O + 2-hydroxylamino-4,6-dinitrotoluene + 2 NAD(+) <=> 2 H(+) + 2 NADH(2-) + 2,4,6-trinitrotoluene  (intracellular)
   Genes: Dsui_1877 or Dsui_3297

3. R08017, EC 1.-.-.-
   2 H(+) + 2 NADH(2-) + 2,4,6-trinitrotoluene <=> 4-hydroxylamino-2,6-dinitrotoluene + H2O + 2 NAD(+)  (intracellular)
   Genes: Dsui_1877 or Dsui_3297

4. R08014, EC 1.-.-.-, 1.7.1.-
   2 H(+) + 2,4,6-trinitrotoluene + 2 NADPH <=> 4-hydroxylamino-2,6-dinitrotoluene + H2O + 2 NADP(+)  (intracellular)
   Genes: Dsui_1877 or Dsui_3297